A KEGG organism pathway
Organism: Clostridium botulinum A Hall (Prokaryotes > Bacteria > Clostridia > Clostridium)
Derived from the reference map by orthology, which does not show that the pathway is active here.
Only part of this genome's gene assignments is listed here.

## Reactions
Chloroacetaldehyde => Chloroacetic acid. Chloroacetaldehyde + NAD+ + H2O <=> Chloroacetic acid + NADH + H+ (R05286, EC 1.2.1.3). Catalysed by aldehyde dehydrogenase (NAD+): CLC_1151.
Chloroacetic acid => Glycolate. Chloroacetic acid + H2O <=> Glycolate + Hydrochloric acid (R05287, EC 3.8.1.2). Catalysed by 2-haloacid dehalogenase: CLC_1076.
trans-3-Chloro-2-propene-1-ol => trans-3-Chloroallyl aldehyde. trans-3-Chloro-2-propene-1-ol + NAD+ <=> trans-3-Chloroallyl aldehyde + NADH + H+ (R05233, EC 1.1.1.1). Catalysed by acetaldehyde dehydrogenase / alcohol dehydrogenase: adhE (CLC_0403).
trans-3-Chloroallyl aldehyde => trans-3-Chloroacrylic acid. trans-3-Chloroallyl aldehyde + H2O <=> trans-3-Chloroacrylic acid + 2 H+ (R05237, EC 1.2.1.3). Catalysed by aldehyde dehydrogenase (NAD+): CLC_1151.
cis-3-Chloro-2-propene-1-ol => cis-3-Chloroallyl aldehyde. cis-3-Chloro-2-propene-1-ol + NAD+ <=> cis-3-Chloroallyl aldehyde + NADH + H+ (R05234, EC 1.1.1.1). Catalysed by acetaldehyde dehydrogenase / alcohol dehydrogenase: adhE.
cis-3-Chloroallyl aldehyde => cis-3-Chloroacrylic acid. cis-3-Chloroallyl aldehyde + H2O <=> cis-3-Chloroacrylic acid + 2 H+ (R05238, EC 1.2.1.3). Catalysed by aldehyde dehydrogenase (NAD+): CLC_1151.
Acetylene => Ethylene. Acetylene + Reduced ferredoxin + 2 H+ + ATP + H2O <=> Ethylene + Oxidized ferredoxin + ADP + Orthophosphate (R05496, EC 1.18.6.1). Catalysed by nitrogenase iron protein NifH: nifH (CLC_0744).

Name of this pathway: Chloroalkane and chloroalkene degradation - Clostridium botulinum A Hall
KEGG pathway cbh00625
Class: Metabolism > Xenobiotics biodegradation and metabolism
